Cardiolipin Biosynthesis CL(15:0/a-15:0/19:0/i-24:0) (SMP0222405, PW224098)

Organism: Homo sapiens
Category: Metabolite Pathway / Metabolic

Reactions among these elements:
1. Dihydroxyacetone phosphate + NADH => Glycerol 3-phosphate + NAD; catalysed by Glycerol-3-phosphate dehydrogenase [NAD(+)], cytoplasmic (GPD1)
2. CDP-DG(15:0/15:0) + Glycerol 3-phosphate => PGP(15:0/15:0) + Cytidine monophosphate; catalysed by CDP-diacylglycerol--glycerol-3-phosphate 3-phosphatidyltransferase, mitochondrial

Proteins:
Glycerol-3-phosphate dehydrogenase [NAD(+)], cytoplasmic (GPD1, P21695); 1-Acyl-sn-glycerol-3-phosphate acyltransferase epsilon (AGPAT5, Q9NUQ2); Phosphatidate cytidylyltransferase 2 (CDS2, O95674); CDP-diacylglycerol--glycerol-3-phosphate 3-phosphatidyltransferase, mitochondrial (PGS1, Q32NB8); Phosphatidylglycerophosphatase and protein-tyrosine phosphatase 1 (PTPMT1, Q8WUK0); Cardiolipin synthase (CRLS1, Q9UJA2); Glycerol-3-phosphate acyltransferase

Genes in the diagram:
GPAM

Metabolites:
CDP-DG(15:0/15:0); Coenzyme A; Cytidine monophosphate; Cytidine triphosphate; Dihydroxyacetone phosphate; Glycerol 3-phosphate; Hydrogen Ion; LysoPA(15:0/0:0); NAD; NADH; Oleoyl-CoA; PA(15:0/15:0); PG(16:0/16:0); PGP(15:0/15:0); Phosphate; Pyrophosphate; Tetradecanoyl-CoA ; Water

Description:
Cardiolipin (CL) is an important component of the inner mitochondrial membrane where it constitutes about 20% of the total lipid composition. It is essential for the optimal function of numerous enzymes that are involved in mitochondrial energy metabolism (Wikipedia). Cardiolipin biosynthesis occurs mainly in the mitochondria, but there also exists an alternative synthesis route for CDP-diacylglycerol that takes place in the endoplasmic reticulum. This second route may supplement this pathway. All membrane-localized enzymes are coloured dark green in the image. First, dihydroxyacetone phosphate (or glycerone phosphate) from glycolysis is used by the cytosolic enzyme glycerol-3-phosphate dehydrogenase [NAD(+)] to synthesize sn-glycerol 3-phosphate. Second, the mitochondrial outer membrane enzyme glycerol-3-phosphate acyltransferase esterifies an acyl-group to the sn-1 position of sn-glycerol 3-phosphate to form 1-acyl-sn-glycerol 3-phosphate (lysophosphatidic acid or LPA). Third, the enzyme 1-acyl-sn-glycerol-3-phosphate acyltransferase converts LPA into phosphatidic acid (PA or 1,2-diacyl-sn-glycerol 3-phosphate) by esterifying an acyl-group to the sn-2 position of the glycerol backbone. PA is then transferred to the inner mitochondrial membrane to continue cardiolipin synthesis. Fourth, magnesium-dependent phosphatidate cytidylyltransferase catalyzes the conversion of PA into CDP-diacylglycerol. Fifth, CDP-diacylglycerol--glycerol-3-phosphate 3-phosphatidyltransferase synthesizes phosphatidylglycerophosphate (PGP). Sixth, phosphatidylglycerophosphatase and protein-tyrosine phosphatase dephosphorylates PGP to form phosphatidylglycerol (PG). Last, cardiolipin synthase catalyzes the synthesis of cardiolipin by transferring a phosphatidyl group from a second CDP-diacylglycerol to PG. It requires a divalent metal cation cofactor.

References:
PMID 16678169, PMID 21173190, PMID 22409430, PMID 16460752, PMID 24549054, PMID 7772607, PMID 14702039, PMID 17974005